One subsystem of AGORA 1.03 Shigella flexneri 2002017, a genome-scale metabolic model of Shigella flexneri 2002017: 9 reactions and 12 genes.

- Menaquinol 8 + Phosphoadenosine phosphosulfate => 2 H+ + Menaquinone 8 + adenosine 3,5-bismonophosphate(4-) + Sulfite in the cytosol. Adenosine phosphosulfate reductase (Menaquinol), encoded by 591020.3.peg.3299.
- hydrogen cyanide + thiosulfate(2-) <=> H+ + Sulfite + thiocyanate in the cytosol. Thiosulfate Sulfurtransferase, encoded by g.2556.peg.3662.
- 2-Demethylmenaquinol 8 [cytosol] + Dimethyl sulfoxide [extracellular space] => 2-Demethylmenaquinone 8 [cytosol] + Dimethyl sulfide [extracellular space] + H2O [extracellular space]. Dimethyl sulfoxide reductase (2-demethylmenaquinone), encoded by 591020.3.peg.986 and 591020.3.peg.987 and 591020.3.peg.988 and 591020.3.peg.989.
- Dimethyl sulfoxide [extracellular space] + Menaquinol 8 [cytosol] => Dimethyl sulfide [extracellular space] + H2O [extracellular space] + Menaquinone 8 [cytosol]. Dimethyl sulfoxide reductase (Menaquinol), encoded by 591020.3.peg.986 and 591020.3.peg.987 and 591020.3.peg.988 and 591020.3.peg.989.
- ATP + GTP + H2O + sulfate => 5-adenylyl sulfate(2-) + GDP + phosphate + Diphosphate in the cytosol. Sulfate adenyltransferase (EC 2.7.7.4), encoded by 591020.3.peg.3294 or 591020.3.peg.3295.
- 2-Oxoglutarate + O2 + Taurine => Aminoacetaldehyde + CO2 + H+ + Sulfite + Succinate in the cytosol. Taurine dioxygenase (EC 1.14.11.17), encoded by g.2556.peg.1069.
- Reduced FMN + O2 + Taurine => Aminoacetaldehyde + FMN + H2O + H+ + Sulfite in the cytosol. FMN-dependent monooxygenase taurine, encoded by g.2556.peg.515.
- H2O + Phosphoadenosine phosphosulfate + Reduced thioredoxin => AMP + 2 H+ + phosphate + Sulfite + Oxidized thioredoxin in the cytosol. AMP,sulfite:thioredoxin-disulfide oxidoreductase(adenosine-5-phosphosulfate-forming), encoded by g.2556.peg.2079 and unknown gene.
- H+ + NADPH + Oxidized thioredoxin <=> NADP+ + Reduced thioredoxin in the cytosol. Thioredoxin reductase (EC 1.8.1.9), encoded by g.2556.peg.5125.

Genes: 591020.3.peg.3299, 591020.3.peg.986, 591020.3.peg.987, 591020.3.peg.988, 591020.3.peg.989, g.2556.peg.2079, 591020.3.peg.3294, 591020.3.peg.3295, g.2556.peg.1069, g.2556.peg.515, g.2556.peg.3662, g.2556.peg.5125

Subsystem: Sulfur metabolism